Salvage pathway of ATP in Bacteroides thetaiotaomicron VPI-5482
Subsystem of modelJoint_HS_ALL_c400 (opencobra/cobratoolbox), a genome-scale metabolic model of Bacteroides thetaiotaomicron VPI-5482. It holds 3 reactions and 2 genes.

1. purine-nucleoside phosphorylase (Adenosine)
   HPadn + HPpi <-> HPade + HPr1p  (cytosol)
   Genes: HP1178

2. adenine phosphoribosyltransferase
   HPade + HPprpp -> HPamp + HPppi  (cytosol)
   Genes: HP0572

3. purine-nucleoside phosphorylase (Deoxyadenosine)
   HPdad-2 + HPpi <-> HP2dr1p + HPade  (cytosol)
   Genes: HP1178

Genes: HP0572, HP1178